Heme synthesis in Streptococcus intermedius BA1
Subsystem of AGORA2 Streptococcus intermedius BA1, a genome-scale metabolic model of Streptococcus intermedius BA1, version 2.01. It holds 6 reactions and 2 genes.

reaction | equation | compartment | EC | gene rule | PMID
CPPPGO: Coproporphyrinogen Oxidase (O2 Required) | Coproporphyrinogen III + 2 H+ + O2 → 2 CO2 + 2 H2O + Protoporphyrinogen IX | cytosol | 1.3.3.3 | D593_RS04040 | -
FCLTc: Ferrochelatase, Cytosol | Fe2+ + Protoporphyrin → 2 H+ + Protoheme | cytosol | - | D593_RS05350 | -
G1SAT: glutamate-1-semialdehyde aminotransferase | L-Glutamate 1-semialdehyde ⇌ 5-Amino-4-oxopentanoate | cytosol | 5.4.3.8 | - | -
PPBNGS: Porphobilinogen Synthase | 2 5-Amino-4-oxopentanoate → 2 H2O + H+ + Porphobilinogen | cytosol | 4.2.1.24 | - | -
HMBS: Hydroxymethylbilane Synthase | H2O + 4 Porphobilinogen → Hydroxymethylbilane + 4 Ammonium | cytosol | 2.5.1.61, 4.3.1.8 | - | -
UPP3S: Uroporphyrinogen-Iii Synthase | Hydroxymethylbilane → H2O + Uroporphyrinogen III | cytosol | 4.2.1.75 | - | -

Genes: D593_RS04040, D593_RS05350